# Other types of O-glycan biosynthesis - Acidipropionibacterium acidipropionici CGMCC 1.2230
KEGG pathway aaci00514
Organism: Acidipropionibacterium acidipropionici CGMCC 1.2230 (Prokaryotes > Bacteria > Actinomycetota > Acidipropionibacterium)
Genes are placed on KEGG's reference pathway by orthology. The organism may not use every step.
Class: Metabolism > Glycan biosynthesis and metabolism

O-linked glycosylation is the attachment of monosaccharides to the hydroxyl groups of amino acids, mostly serine and threonine, and is found in eukaryotes, archaea and bacteria. O-glycans exhibit diverse types of modifications where the innermost monosaccharide is N-acetylgalactosamine (map00512), mannose in mammals (map00515), and others (this map) including N-acetylglucosamine, fucose, glucose, galactose, mannose in yeast and arabinose in plants.

Reactions:
Dolichyl phosphate D-mannose + [Protein]-L-serine <=> Dolichyl phosphate + G13027 (R07620, EC 2.4.1.109). Catalysed by dolichyl-phosphate-mannose-protein mannosyltransferase: ASQ49_16290.
